Paracoccus_denitrificans_strain_DSM_413_SEED_model (Riemer1818/cattlelyst_models_2021): Lysine degradation
Organism: Paracoccus denitrificans
9 reactions and 9 genes.
The model file names no subsystems; reactions are grouped by the subsystem or pathway that their identifiers have in BiGG, VMH, KEGG or MetaCyc, so a group may be only a fragment of its pathway.

1. L-3-Aminobutyryl-CoA ammonia-lyase (rxn02170_c0), EC 4.3.1.14
   L-3-Aminobutyryl-CoA ⇌ NH3 + H+ + Crotonyl-CoA  (cytosol_0)
   Genes: fig|266.10.peg.1991

2. Butanoyl-CoA:(acceptor) 2,3-oxidoreductase (rxn00868_c0), EC 1.3.1.44, 1.3.8.1
   NADH + H+ + Crotonyl-CoA → NAD + Butyryl-CoA  (cytosol_0)
   Genes: fig|266.10.peg.3749

3. 6-Amino-2-oxohexanoate cyclation (rxn02916_c0)
   2-Oxo-6-aminocaproate → H2O + H+ + delta1-Piperideine-2-carboxylate  (cytosol_0)
   Genes: unknown gene

4. rxn06515 (rxn06515_c0), EC 2.1.1.43, 2.1.1.59, 2.1.1.60
   S-Adenosyl-L-methionine + Protein lysine ⇌ S-Adenosyl-homocysteine + H+ + Protein N6-methyl-L-lysine  (cytosol_0)
   Genes: fig|266.10.peg.2291

5. S-Adenosyl-L-methionine:cytochrome-c-L-lysine N6-methyltransferase (rxn06805_c0), EC 2.1.1.43, 2.1.1.59, 2.1.1.60
   S-Adenosyl-L-methionine + Protein N6,N6-dimethyl-L-lysine ⇌ S-Adenosyl-homocysteine + Protein N6,N6,N6-trimethyl-L-lysine  (cytosol_0)
   Genes: fig|266.10.peg.2291

6. S-Adenosyl-L-methionine:cytochrome-c-L-lysine N6-methyltransferase (rxn06804_c0), EC 2.1.1.43, 2.1.1.59, 2.1.1.60
   S-Adenosyl-L-methionine + Protein N6-methyl-L-lysine ⇌ S-Adenosyl-homocysteine + H+ + Protein N6,N6-dimethyl-L-lysine  (cytosol_0)
   Genes: fig|266.10.peg.2291

7. N2 D 1 carboxylethyl L lysine NADP plus oxidoreductase L lysine forming (rxn00314_c0), EC 1.5.1.16
   H2O + NADP + Lysopine ⇌ NADPH + Pyruvate + L-Lysine + H+  (cytosol_0)
   Genes: fig|266.10.peg.4972 or fig|266.10.peg.382 or fig|266.10.peg.4647

8. L-Lysine 2,3-aminomutase (rxn00321_c0), EC 5.4.3.2
   L-Lysine ⇌ L-beta-Lysine  (cytosol_0)
   Genes: fig|266.10.peg.3932

9. lysine racemase (rxn00320_c0), EC 5.1.1.5, 5.1.1.9
   L-Lysine ⇌ D-Lysine  (cytosol_0)
   Genes: fig|266.10.peg.2924 or fig|266.10.peg.3712